One subsystem of AGORA2 Staphylococcus aureus M0035, a genome-scale metabolic model of Staphylococcus aureus M0035, version 2.01: 6 reactions and 5 genes.

reaction | equation | compartment | EC | gene rule | PMID
Dimethylallyltranstransferase | Dimethylallyl diphosphate + Isopentenyl diphosphate => Geranyl diphosphate + Diphosphate | cytosol | 2.5.1.1 | unknown genes and SWG_RS09300 | -
Geranyltranstransferase | Geranyl diphosphate + Isopentenyl diphosphate => Farnesyl diphosphate + Diphosphate | cytosol | 2.5.1.10 | unknown gene and SWG_RS09300 and unknown genes | -
farnesyl-diphosphate:farnesyl-diphosphate farnesyltransferase (4,4-diapophytoene forming) | 2 Farnesyl diphosphate => Dehydrosqualene + 2 Diphosphate | cytosol | - | SWG_RS14450 | -
Farnesyltranstransferase | Farnesyl diphosphate + Isopentenyl diphosphate => 2-trans,6-trans,10-trans-geranylgeranyl diphosphate(3-) + Diphosphate | cytosol | 2.5.1.29 | SWG_RS08745 or SWG_RS08755 | -
Farnesyltranstransferase (Trans, Trans, Cis-Geranylgeranyl Diphosphate-Generating) | Farnesyl diphosphate + Isopentenyl diphosphate => Diphosphate + trans,trans,cis-Geranylgeranyl diphosphate | cytosol | 2.5.1.- | SWG_RS07715 | -
(R)-Mevalonate:NADP+ Oxidoreductase (Coa Acylating) | CoA + (R)-mevalonate + 2 NADP+ <=> 2 H+ + Hydroxymethylglutaryl-CoA + 2 NADPH | cytosol | 1.1.1.34 | - | -

Subsystem: Cholesterol metabolism